One subsystem of JX_bin_36_pep (JianfengLiu1/Biohydrogen_GEMs_iMeta), a genome-scale metabolic model of an organism or community that the file does not name: 5 reactions.
The model file names no subsystems; reactions are grouped by the subsystem or pathway that their identifiers have in BiGG, VMH, KEGG or MetaCyc, so a group may be only a fragment of its pathway.

reaction | equation | compartment | EC | gene rule | PMID
Stearoyl CoA desaturase  n C180CoA   n C181CoA | H+ + NADPH + O2 + Stearoyl-CoA (n-C18:0CoA) -> 2 H2O + NADP+ + Octadecenoyl-CoA (n-C18:1CoA) | cytosol | 1.14.19.1 | - | -
FAO11 | ATP + 8 CoA + 6 FAD + 7 H2O + Hexadecenoate (n-C16:1) + 7 NAD+ -> 8 Acetyl-CoA + AMP + 6 FADH2 + 7 H+ + 7 NADH + Diphosphate | cytosol | - | - | -
Fatty acid synthase  n C120 | Decanoate (n-C10:0) + 3 H+ + Malonyl CoA + 2 NADPH -> CO2 + CoA + Dodecanoate (n-C12:0) + H2O + 2 NADP+ | cytosol | 2.3.1.85 | - | -
Fatty acid synthase  n C160 | 3 H+ + Malonyl CoA + 2 NADPH + Tetradecanoate (n-C14:0) -> CO2 + CoA + H2O + Hexadecanoate (n-C16:0) + 2 NADP+ | cytosol | 2.3.1.85 | - | -
Fatty acid synthase  n C181 | 4 H+ + Hexadecanoate (n-C16:0) + Malonyl CoA + 3 NADPH + O2 -> CO2 + CoA + 3 H2O + 3 NADP+ + Octadecenoate (n-C18:1) | cytosol | - | - | -

Subsystem: Fatty Acid Metabolism